Path2Models BMID000000140821: beta-Alanine metabolism
Organism: Alkaliphilus oremlandii (strain OhILAs)
6 reactions and 5 genes.
The model assigns no subsystems; reactions are grouped by the KEGG pathway of their KEGG reaction, so a group may be only a fragment of its pathway. Arrows are two-way because the pipeline did not curate directions.

1. 4-aminobutanal:NAD+ 1-oxidoreductase (MNXR337_i), EC 1.2.1.-, 1.2.1.19, 1.2.1.3
   H2O + 4-ammoniobutanal + NAD(+) <-> 2 H(+) + NADH(2-) + 4-aminobutanoate  (intracellular)
   Genes: Clos_0626

2. 3-aminopropanal:NAD+ oxidoreductase (MNXR938_i), EC 1.2.1.-, 1.2.1.19, 1.2.1.3, 1.2.1.5, 1.2.1.8
   H2O + 3-ammoniopropanal + NAD(+) <-> 2 H(+) + NADH(2-) + beta-alanine zwitterion  (intracellular)
   Genes: Clos_0626

3. N-Carbamoyl-beta-alanine amidohydrolase (MNXR5290_i), EC 3.5.1.6
   2 H(+) + H2O + N-carbamoyl-beta-alaninate <-> CO(2) + beta-alanine zwitterion + NH4(+)  (intracellular)
   Genes: MetaCyc_GHBG_899_MONOMER

4. S-adenosylmethioninamine:spermidine 3-aminopropyltransferase (MNXR4895_i), EC 2.5.1.16, 2.5.1.22
   H(+) + 5'-S-methyl-5'-thioadenosine + spermine(4+) <-> spermidine(3+) + S-adenosylmethioninaminium  (intracellular)
   Genes: Clos_0384

5. 5,6-Dihydrouracil:NADP+ oxidoreductase (MNXR1810_i), EC 1.3.1.1, 1.3.1.2
   H(+) + uracil + NADPH <-> NADP(+) + 5,6-dihydrouracil  (intracellular)
   Genes: MetaCyc_GHBG_2568_MONOMER

6. 5,6-Dihydrouracil amidohydrolase (MNXR1580_i), EC 3.5.2.2
   H2O + 5,6-dihydrouracil <-> H(+) + N-carbamoyl-beta-alaninate  (intracellular)
   Genes: MetaCyc_GHBG_377_MONOMER